One subsystem of NP_bin_63_pep (JianfengLiu1/Biohydrogen_GEMs_iMeta), a genome-scale metabolic model of an organism or community that the file does not name: 62 reactions and 38 genes.
The model file names no subsystems; reactions are grouped by the subsystem or pathway that their identifiers have in BiGG, VMH, KEGG or MetaCyc, so a group may be only a fragment of its pathway.

reaction | equation | compartment | EC | gene rule | PMID
4-amino-4-deoxychorismate synthase | Chorismate + L-Glutamine -> 4-amino-4-deoxychorismate + L-Glutamate | cytosol | 2.6.1.85 | NP_bin_63_GM001640 | -
4-aminobenzoate synthase | 4-amino-4-deoxychorismate -> 4-Aminobenzoate + H+ + Pyruvate | cytosol | 4.1.3.38 | - | -
1-deoxy-D-xylulose 5-phosphate synthase | Glyceraldehyde 3-phosphate + H+ + Pyruvate -> CO2 + 1-deoxy-D-xylulose 5-phosphate | cytosol | 2.2.1.7 | - | -
Dihydrofolate synthase | ATP + Dihydropteroate + L-Glutamate -> ADP + 7,8-Dihydrofolate + H+ + Phosphate | cytosol | 6.3.2.12, 6.3.2.17 | NP_bin_63_GM000507 or NP_bin_63_GM000529 | -
Glutamyl-tRNA synthetase | ATP + L-Glutamate + TRNA (Glu) -> AMP + L-Glutamyl-tRNA(Glu) + Diphosphate | cytosol | 6.1.1.17, 6.1.1.24 | NP_bin_63_GM000525 | -
Glutamyl-tRNA reductase | L-Glutamyl-tRNA(Glu) + H+ + NADPH -> L-Glutamate 1-semialdehyde + NADP+ + TRNA (Glu) | cytosol | 1.2.1.70 | NP_bin_63_GM000603 | -
Glutamate-1-semialdehyde aminotransferase | L-Glutamate 1-semialdehyde <-> 5-Amino-4-oxopentanoate | cytosol | 5.4.3.8 | NP_bin_63_GM001453 or NP_bin_63_GM001553 | -
Porphobilinogen synthase | 2 5-Amino-4-oxopentanoate -> 2 H2O + H+ + Porphobilinogen | cytosol | 4.2.1.24 | NP_bin_63_GM000964 | -
Hydroxymethylbilane synthase | H2O + 4 Porphobilinogen -> Hydroxymethylbilane + 4 Ammonium | cytosol | 2.5.1.61, 4.3.1.8 | NP_bin_63_GM001355 | -
Uroporphyrinogen-III synthase | Hydroxymethylbilane -> H2O + Uroporphyrinogen III | cytosol | 4.2.1.75 | NP_bin_63_GM001538 | -
Uroporphyrinogen methyltransferase | 2 S-Adenosyl-L-methionine + Uroporphyrinogen III -> 2 S-Adenosyl-L-homocysteine + Dihydrosirohydrochlorin + H+ | cytosol | 2.1.1.107 | NP_bin_63_GM001538 | -
Sirohydrochlorin dehydrogenase (NAD) | Dihydrosirohydrochlorin + NAD+ -> H+ + NADH + Sirohydrochlorin | cytosol | 1.3.1.76 | NP_bin_63_GM001538 | -
Sirohydrochlorin ferrochelatase | Fe2+ + Sirohydrochlorin -> 3 H+ + Siroheme | cytosol | 4.99.1.4 | NP_bin_63_GM001538 | -
GSEALD | L-Glutamate 1-semialdehyde + H2O + NADP+ -> L-Glutamate + 2 H+ + NADPH | cytosol | - | - | -
Pyridoxal 5-phosphate synthase | Glyceraldehyde 3-phosphate + L-Glutamine + D-Ribulose 5-phosphate <-> L-Glutamate + 3 H2O + H+ + Phosphate + Pyridoxal 5'-phosphate | cytosol | 4.3.3.6 | NP_bin_63_GM000386 | -
4-amino-2-methyl-5-phosphomethylpyrimidine synthetase | 5-amino-1-(5-phospho-D-ribosyl)imidazole + H2O + NAD+ -> 4-Amino-2-methyl-5-phosphomethylpyrimidine + 2 Formate + 3 H+ + NADH | cytosol | - | NP_bin_63_GM001812 | -
Phosphomethylpyrimidine kinase | 4-Amino-2-methyl-5-phosphomethylpyrimidine + ATP -> 2-Methyl-4-amino-5-hydroxymethylpyrimidine diphosphate + ADP | cytosol | 2.7.4.7 | NP_bin_63_GM000103 or NP_bin_63_GM001231 | -
Thiamine-phosphate diphosphorylase | 2-Methyl-4-amino-5-hydroxymethylpyrimidine diphosphate + 4-Methyl-5-(2-phosphoethyl)-thiazole + H+ -> Diphosphate + Thiamin monophosphate | cytosol | 2.5.1.3 | NP_bin_63_GM000103 | -
Thiamine-phosphate kinase | ATP + Thiamin monophosphate -> ADP + Thiamine diphosphate | cytosol | 2.7.4.16 | NP_bin_63_GM001147 or NP_bin_63_GM001526 | -
Aspartate 1-decarboxylase | L-Aspartate + H+ -> Beta-Alanine + CO2 | cytosol | 4.1.1.11, 4.1.1.15 | NP_bin_63_GM001260 | -
Pantothenate synthase | Beta-Alanine + ATP + (R)-Pantoate -> AMP + H+ + (R)-Pantothenate + Diphosphate | cytosol | 6.3.2.1 | NP_bin_63_GM000356 | -
Pantothenate kinase | ATP + (R)-Pantothenate -> D-4'-Phosphopantothenate + ADP + H+ | cytosol | 2.7.1.33 | NP_bin_63_GM001544 | -
Phosphopantothenate-cysteine ligase | D-4'-Phosphopantothenate + CTP + L-Cysteine -> N-((R)-4-Phosphopantothenoyl)-L-cysteine + CMP + H+ + Diphosphate | cytosol | 6.3.2.5 | NP_bin_63_GM000994 | -
Phosphopantothenoylcysteine decarboxylase | N-((R)-4-Phosphopantothenoyl)-L-cysteine + H+ -> CO2 + Pantetheine 4'-phosphate | cytosol | 4.1.1.36 | NP_bin_63_GM000994 | -
Pantetheine-phosphate adenylyltransferase | ATP + H+ + Pantetheine 4'-phosphate -> Dephospho-CoA + Diphosphate | cytosol | 2.7.7.3 | NP_bin_63_GM000902 | -
Dephospho-CoA kinase | ATP + Dephospho-CoA -> ADP + CoA + H+ | cytosol | 2.7.1.24 | NP_bin_63_GM000355 | -
3,4-Dihydroxy-2-butanone-4-phosphate synthase | D-Ribulose 5-phosphate -> 3,4-dihydroxy-2-butanone 4-phosphate + Formate | cytosol | 4.1.99.12 | NP_bin_63_GM001184 | -
Riboflavin synthase | 4-(1-D-Ribitylamino)-5-aminouracil + 3,4-dihydroxy-2-butanone 4-phosphate -> 6,7-Dimethyl-8-(1-D-ribityl)lumazine + 2 H2O + Phosphate | cytosol | 2.5.1.78, 2.5.1.9 | NP_bin_63_GM000504 and NP_bin_63_GM001141 | -
Riboflavin synthase | 2 6,7-Dimethyl-8-(1-D-ribityl)lumazine -> 4-(1-D-Ribitylamino)-5-aminouracil + Riboflavin C17H20N4O6 | cytosol | 2.5.1.9 | NP_bin_63_GM000504 and NP_bin_63_GM001141 | -
Riboflavin kinase | ATP + Riboflavin C17H20N4O6 -> ADP + FMN C17H19N4O9P + H+ | cytosol | 2.7.1.26 | - | -
FMN adenylyltransferase | ATP + FMN C17H19N4O9P + H+ -> FAD + Diphosphate | cytosol | 2.7.7.2 | - | -
FMN reductase | FMN C17H19N4O9P + H+ + NADH -> Reduced FMN + NAD+ | cytosol | 1.5.1.-, 1.5.1.36, 1.5.1.39, 1.5.1.41, 1.5.1.42 | NP_bin_63_GM000642 | -
FMN reductase | FMN C17H19N4O9P + H+ + NADPH -> Reduced FMN + NADP+ | cytosol | 1.5.1.-, 1.5.1.38, 1.5.1.39 | NP_bin_63_GM000642 | -
Glutathione oxidoreductase | Oxidized glutathione + H+ + NADPH <-> 2 Reduced glutathione + NADP+ | cytosol | 1.8.1.7 | NP_bin_63_GM001644 | -
GTP cyclohydrolase I | GTP + H2O -> 2-Amino-4-hydroxy-6-(erythro-1,2,3-trihydroxypropyl)dihydropteridine triphosphate + Formate + H+ | cytosol | 3.5.4.16 | - | -
Dihydroneopterin triphosphate pyrophosphatase | 2-Amino-4-hydroxy-6-(erythro-1,2,3-trihydroxypropyl)dihydropteridine triphosphate + H2O -> Dihydroneopterin monophosphate + H+ + Diphosphate | cytosol | 3.6.1.67 | NP_bin_63_GM001296 | -
Dihydroneopterin monophosphate dephosphorylase | Dihydroneopterin monophosphate + H2O -> Dihydroneopterin + Phosphate | cytosol | 3.6.1.- | NP_bin_63_GM001296 or NP_bin_63_GM001303 | -
Hydroxymethylpyrimidine kinase (ATP) | 4-Amino-5-hydroxymethyl-2-methylpyrimidine + ATP -> 4-Amino-2-methyl-5-phosphomethylpyrimidine + ADP + H+ | cytosol | 2.7.1.49 | NP_bin_63_GM000103 or NP_bin_63_GM001231 | -
Isopentenyl-diphosphate D-isomerase | Isopentenyl diphosphate <-> Dimethylallyl diphosphate | cytosol | 5.3.3.2 | - | -
Dimethylallyltranstransferase | Dimethylallyl diphosphate + Isopentenyl diphosphate -> Geranyl diphosphate + Diphosphate | cytosol | 2.5.1.1 | - | -
Geranyltranstransferase | Geranyl diphosphate + Isopentenyl diphosphate -> Farnesyl diphosphate + Diphosphate | cytosol | 2.5.1.10 | NP_bin_63_GM001549 | -
Octaprenyl pyrophosphate synthase | Farnesyl diphosphate + 5 Isopentenyl diphosphate -> All-trans-Octaprenyl diphosphate + 5 Diphosphate | cytosol | 2.5.1.90 | - | -
Undecaprenyl diphosphate synthase | Farnesyl diphosphate + 8 Isopentenyl diphosphate + H+ -> 8 Diphosphate + Undecaprenyl diphosphate | cytosol | 2.5.1.31 | NP_bin_63_GM001549 | -
NAD diphosphatase | H2O + NAD+ -> AMP + 2 H+ + NMN | cytosol | 3.6.1.22, 3.6.1.9 | NP_bin_63_GM000497 | -
Nicotinamide-nucleotide adenylyltransferase | ATP + H+ + NMN -> NAD+ + Diphosphate | cytosol | 2.7.7.1, 2.7.7.18 | NP_bin_63_GM000449 | -
NAD kinase | ATP + NAD+ -> ADP + H+ + NADP+ | cytosol | 2.7.1.23 | NP_bin_63_GM001357 | -
NAD synthase (nh3) | ATP + Deamino-NAD+ + Ammonium -> AMP + H+ + NAD+ + Diphosphate | cytosol | 6.3.1.5, 6.3.5.1 | NP_bin_63_GM001304 | -
Naphthoate synthase | O-Succinylbenzoyl-CoA -> CoA + 1,4-Dihydroxy-2-naphthoate | cytosol | 4.1.3.36 | - | -
PDBL_3 | Dihydroxyacetone phosphate + L-Glutamine + D-Ribulose 5-phosphate -> L-Glutamate + 3 H2O + H+ + Phosphate + Pyridoxal 5'-phosphate | cytosol | - | NP_bin_63_GM000386 | -
PDBL_4 | Dihydroxyacetone phosphate + L-Glutamine + Alpha-D-Ribose 5-phosphate -> L-Glutamate + 3 H2O + H+ + Phosphate + Pyridoxal 5'-phosphate | cytosol | - | NP_bin_63_GM000386 | -
Quinolinate synthase | Dihydroxyacetone phosphate + Iminoaspartate -> 2 H2O + Phosphate + Quinolinate | cytosol | 2.5.1.72 | NP_bin_63_GM000031 | -
Nicotinate-nucleotide diphosphorylase (carboxylating) | 2 H+ + 5-Phospho-alpha-D-ribose 1-diphosphate + Quinolinate -> CO2 + Nicotinate D-ribonucleotide + Diphosphate | cytosol | 2.4.2.19 | NP_bin_63_GM000981 | -
3-methyl-2-oxobutanoate hydroxymethyltransferase | 3-Methyl-2-oxobutanoate + H2O + 5,10-Methylenetetrahydrofolate -> 2-Dehydropantoate + 5,6,7,8-Tetrahydrofolate | cytosol | 2.1.2.11 | - | -
2-dehydropantoate 2-reductase | 2-Dehydropantoate + H+ + NADPH -> NADP+ + (R)-Pantoate | cytosol | 1.1.1.169 | NP_bin_63_GM001682 | -
Chorismate pyruvate lyase | Chorismate -> 4-Hydroxybenzoate + Pyruvate | cytosol | 4.1.3.40 | - | -
GTP cyclohydrolase II (25drapp) | GTP + 3 H2O -> 2,5-Diamino-6-(ribosylamino)-4-(3H)-pyrimidinone 5'-phosphate + Formate + 2 H+ + Diphosphate | cytosol | 3.5.4.25 | - | -
Diaminohydroxyphosphoribosylaminopryrimidine deaminase (25drapp) | 2,5-Diamino-6-(ribosylamino)-4-(3H)-pyrimidinone 5'-phosphate + H2O + H+ -> 5-Amino-6-(5'-phosphoribosylamino)uracil + Ammonium | cytosol | 3.5.4.26 | - | -
5-amino-6-(5-phosphoribosylamino)uracil reductase | 5-Amino-6-(5'-phosphoribosylamino)uracil + H+ + NADPH -> 5-Amino-6-(5'-phosphoribitylamino)uracil + NADP+ | cytosol | 1.1.1.193 | NP_bin_63_GM001546 | -
Pyrimidine phosphatase | 5-Amino-6-(5'-phosphoribitylamino)uracil + H2O -> 4-(1-D-Ribitylamino)-5-aminouracil + Phosphate | cytosol | 3.1.3.-, 3.1.3.104 | - | -
Pyridoxine 5'-phosphate oxidase (anaerboic | NAD+ + Pyridoxine 5'-phosphate -> H+ + NADH + Pyridoxal 5'-phosphate | cytosol | - | - | -
Isochorismate synthase | Chorismate <-> Isochorismate | cytosol | 5.4.4.2 | - | -
O-succinylbenzoate-CoA synthase | 2-Succinyl-6-hydroxy-2,4-cyclohexadiene-1-carboxylate -> H2O + O-Succinylbenzoate | cytosol | 4.2.1.113 | - | -

Subsystem: Cofactor and Prosthetic Group Biosynthesis